Metabolic pathways - Paenibacillus dendritiformis (part 7 of 8)
KEGG pathway pdy01100
Organism: Paenibacillus dendritiformis (Prokaryotes > Bacteria > Bacilli > Paenibacillus)
Projected from a reference pathway through KEGG orthologs, so not all of it need apply to this organism.
Only part of this genome's gene assignments is listed here.

Further reactions:
  UMP <=> Uridine. dUTP + Uridine <=> dUDP + UMP (R02332). Catalysed by uridine kinase: QJQ58_13495.
  Thiamin diphosphate <=> Thiamin monophosphate. Thiamin diphosphate + H2O <=> Thiamin monophosphate + Orthophosphate (R00615, EC 3.6.1.15, 3.6.1.-). Catalysed by nucleoside-triphosphatase: QJQ58_09420; ribosome biogenesis GTPase / thiamine phosphate phosphatase: rsgA.
  Thiamin diphosphate <=> Thiamin triphosphate. Thiamin diphosphate + ADP <=> Thiamin triphosphate + AMP (R11319, EC 2.7.4.3). Catalysed by adenylate kinase: QJQ58_25730.
  Inositol 1-phosphate <=> myo-Inositol. Inositol 1-phosphate + H2O <=> myo-Inositol + Orthophosphate (R01185, EC 3.1.3.25). Catalysed by myo-inositol-1(or 4)-monophosphatase: QJQ58_10535, QJQ58_19595.
  myo-Inositol <=> 2,4,6/3,5-Pentahydroxycyclohexanone. myo-Inositol + NAD+ <=> 2,4,6/3,5-Pentahydroxycyclohexanone + NADH + H+ (R01183, EC 1.1.1.18). Catalysed by myo-inositol 2-dehydrogenase / D-chiro-inositol 1-dehydrogenase: QJQ58_18620, iolG (QJQ58_18645).
  2,4,6/3,5-Pentahydroxycyclohexanone <=> 3D-3,5/4-Trihydroxycyclohexane-1,2-dione. 2,4,6/3,5-Pentahydroxycyclohexanone <=> 3D-3,5/4-Trihydroxycyclohexane-1,2-dione + H2O (R02782, EC 4.2.1.44). Catalysed by inosose dehydratase: iolE (QJQ58_18625).
  3D-3,5/4-Trihydroxycyclohexane-1,2-dione <=> 5-Deoxy-D-glucuronate. 3D-3,5/4-Trihydroxycyclohexane-1,2-dione + H2O <=> 5-Deoxy-D-glucuronate (R08603, EC 3.7.1.22). Catalysed by 3D-(3,5/4)-trihydroxycyclohexane-1,2-dione acylhydrolase (decyclizing): iolD (QJQ58_18630).
  5-Deoxy-D-glucuronate <=> 2-Deoxy-5-keto-D-gluconic acid (R08503, EC 5.3.1.30). Catalysed by 5-deoxy-glucuronate isomerase: iolB (QJQ58_18650).
  Links Menaquinol and Menaquinone. 2 Menaquinol + Oxygen + n H+ <=> 2 Menaquinone + 2 H2O + n H+ (R09492, EC 7.1.1.5). Catalysed by cytochrome aa3-600 menaquinol oxidase subunit II: QJQ58_10290, qoxA (QJQ58_23410); cytochrome aa3-600 menaquinol oxidase subunit I: QJQ58_05650, qoxB (QJQ58_23405); cytochrome aa3-600 menaquinol oxidase subunit III: qoxC (QJQ58_23400); cytochrome aa3-600 menaquinol oxidase subunit IV: qoxD (QJQ58_23395).
  Menaquinone <=> Menaquinol. Menaquinone + H+ + NADH <=> Menaquinol + NAD+ (R02964, EC 1.6.5.2). Catalysed by NAD(P)H dehydrogenase (quinone): wrbA (QJQ58_18520).
  2-Polyprenyl-6-methoxy-1,4-benzoquinone <=> 2-Polyprenyl-3-methyl-6-methoxy-1,4-benzoquinone. 2-Polyprenyl-6-methoxy-1,4-benzoquinone + S-Adenosyl-L-methionine <=> 2-Polyprenyl-3-methyl-6-methoxy-1,4-benzoquinone + S-Adenosyl-L-homocysteine (R08774). Catalysed by demethylmenaquinone methyltransferase / 2-methoxy-6-polyprenyl-1,4-benzoquinol methylase: QJQ58_04165.
  Links Ubiquinol and Ubiquinone. 2 Ubiquinol + Oxygen + 4 H+ <=> 2 Ubiquinone + 2 H2O + 4 H+ (R11325, EC 7.1.1.7). Catalysed by cytochrome bd ubiquinol oxidase subunit I: QJQ58_20520, QJQ58_23635, QJQ58_26885; cytochrome bd ubiquinol oxidase subunit II: cydB (QJQ58_20525), cydB (QJQ58_23640), QJQ58_26880.
  Links Ubiquinol and Ubiquinone. 2 Ubiquinol + Oxygen + 8 H+ <=> 2 Ubiquinone + 2 H2O + 8 H+ (R11335, EC 7.1.1.3). Catalysed by cytochrome o ubiquinol oxidase subunit II: cyoA (QJQ58_05645).
  meso-2,6-Diaminoheptanedioate <=> UDP-N-acetylmuramoyl-L-alanyl-gamma-D-glutamyl-meso-2,6-diaminopimelate. ATP + UDP-N-acetylmuramoyl-L-alanyl-D-glutamate + meso-2,6-Diaminoheptanedioate <=> ADP + Orthophosphate + UDP-N-acetylmuramoyl-L-alanyl-gamma-D-glutamyl-meso-2,6-diaminopimelate (R02788, EC 6.3.2.13). Catalysed by UDP-N-acetylmuramoyl-L-alanyl-D-glutamate--2,6-diaminopimelate ligase: QJQ58_12720.
  UDP-N-acetylmuramoyl-L-alanyl-gamma-D-glutamyl-meso-2,6-diaminopimelate <=> UDP-N-acetylmuramoyl-L-alanyl-D-glutamyl-6-carboxy-L-lysyl-D-alanyl-D-alanine. ATP + UDP-N-acetylmuramoyl-L-alanyl-gamma-D-glutamyl-meso-2,6-diaminopimelate + D-Alanyl-D-alanine <=> ADP + Orthophosphate + UDP-N-acetylmuramoyl-L-alanyl-D-glutamyl-6-carboxy-L-lysyl-D-alanyl-D-alanine (R04617, EC 6.3.2.10). Catalysed by UDP-N-acetylmuramoyl-tripeptide--D-alanyl-D-alanine ligase: murF (QJQ58_12715).
  UDP-N-acetylmuramoyl-L-alanyl-D-glutamyl-6-carboxy-L-lysyl-D-alanyl-D-alanine <=> Undecaprenyl-diphospho-N-acetylmuramoyl-L-alanyl-D-glutamyl-meso-2,6-diaminopimeloyl-D-alanyl-D-alanine. UDP-N-acetylmuramoyl-L-alanyl-D-glutamyl-6-carboxy-L-lysyl-D-alanyl-D-alanine + di-trans,poly-cis-Undecaprenyl phosphate <=> UMP + Undecaprenyl-diphospho-N-acetylmuramoyl-L-alanyl-D-glutamyl-meso-2,6-diaminopimeloyl-D-alanyl-D-alanine (R05630, EC 2.7.8.13). Catalysed by phospho-N-acetylmuramoyl-pentapeptide-transferase: mraY (QJQ58_12710).
  Undecaprenyl-diphospho-N-acetylmuramoyl-L-alanyl-D-glutamyl-meso-2,6-diaminopimeloyl-D-alanyl-D-alanine <=> Undecaprenyl-diphospho-N-acetylmuramoyl-(N-acetylglucosamine)-L-alanyl-D-glutamyl-meso-2,6-diaminopimeloyl-D-alanyl-D-alanine. Undecaprenyl-diphospho-N-acetylmuramoyl-L-alanyl-D-glutamyl-meso-2,6-diaminopimeloyl-D-alanyl-D-alanine + UDP-N-acetyl-alpha-D-glucosamine <=> Undecaprenyl-diphospho-N-acetylmuramoyl-(N-acetylglucosamine)-L-alanyl-D-glutamyl-meso-2,6-diaminopimeloyl-D-alanyl-D-alanine + UDP (R05032, EC 2.4.1.227). Catalysed by UDP-N-acetylglucosamine--N-acetylmuramyl-(pentapeptide) pyrophosphoryl-undecaprenol N-acetylglucosamine transferase: QJQ58_06595, murG (QJQ58_12695).
  Sucrose <=> D-Glucose + D-Fructose. Sucrose + H2O <=> D-Fructose + D-Glucose (R00801, EC 3.2.1.20). Catalysed by alpha-glucosidase: QJQ58_21585.
  alpha,alpha-Trehalose <=> D-Glucose. alpha,alpha-Trehalose + Orthophosphate <=> D-Glucose + beta-D-Glucose 1-phosphate (R02727, EC 2.4.1.64). Catalysed by alpha,alpha-trehalose phosphorylase: QJQ58_21220.
  alpha,alpha'-Trehalose 6-phosphate <=> D-Glucose. H2O + alpha,alpha'-Trehalose 6-phosphate <=> D-Glucose + D-Glucose 6-phosphate (R00837, EC 3.2.1.93). Catalysed by trehalose-6-phosphate hydrolase: QJQ58_19480, treC (QJQ58_28990).
  Cellobiose <=> D-Glucose. Cellobiose + H2O <=> 2 D-Glucose (R00306, EC 3.2.1.21). Catalysed by beta-glucosidase: QJQ58_08080, QJQ58_08085, QJQ58_18750, QJQ58_21185, QJQ58_26865.
  Cellodextrin <=> Cellobiose. Cellodextrin + (n-2) H2O <=> (n-2) D-Glucose + Cellobiose (R02887, EC 3.2.1.21). Catalysed by beta-glucosidase: QJQ58_08080, QJQ58_08085, QJQ58_18750, QJQ58_21185, QJQ58_26865.
  beta-D-Glucoside <=> D-Glucose. beta-D-Glucoside + H2O <=> D-Glucose + ROH (R03527, EC 3.2.1.21). Catalysed by beta-glucosidase: QJQ58_08080, QJQ58_08085, QJQ58_18750, QJQ58_21185, QJQ58_26865.
  D-Glucuronolactone <=> D-Glucarate. D-Glucuronolactone + NAD+ + 2 H2O <=> D-Glucarate + NADH + H+ (R02957, EC 1.2.1.3). Catalysed by aldehyde dehydrogenase (NAD+): QJQ58_08105, QJQ58_15405.
  O-Succinyl-L-homoserine <=> 2-Oxobutanoate. O-Succinyl-L-homoserine + H2O <=> 2-Oxobutanoate + Succinate + Ammonia (R00999, EC 2.5.1.48). Catalysed by cystathionine gamma-synthase: QJQ58_29960.
  O-Succinyl-L-homoserine <=> L-Homocysteine. O-Succinyl-L-homoserine + Hydrogen sulfide <=> L-Homocysteine + Succinate (R01288, EC 2.5.1.48). Catalysed by cystathionine gamma-synthase: QJQ58_29960.
  Indole-3-acetaldehyde <=> Indole-3-acetate. Indole-3-acetaldehyde + NAD+ + H2O <=> Indole-3-acetate + NADH + H+ (R02678, EC 1.2.1.3). Catalysed by aldehyde dehydrogenase (NAD+): QJQ58_08105, QJQ58_15405.
  3-Indoleacetonitrile <=> Indole-3-acetate. 3-Indoleacetonitrile + 2 H2O <=> Indole-3-acetate + Ammonia (R03093, EC 3.5.5.1). Catalysed by nitrilase: QJQ58_05630.
  Anthranilate <=> 3-Hydroxyanthranilate. Anthranilate + FADH2 + Oxygen <=> 3-Hydroxyanthranilate + FAD + H2O (R09517, EC 1.14.14.8). Catalysed by FAD reductase [NAD(P)H]: QJQ58_08510.
  3-Hydroxyanthranilate <=> Cinnavalininate. 2 3-Hydroxyanthranilate + 4 Oxygen <=> Cinnavalininate + 2 Superoxide + 2 Hydrogen peroxide + 2 H+ (R02670, EC 1.11.1.6). Catalysed by catalase: QJQ58_05830, QJQ58_16725.
  Nicotinate D-ribonucleotide <=> Nicotinate. Nicotinate D-ribonucleotide + Diphosphate + ADP + Orthophosphate <=> Nicotinate + 5-Phospho-alpha-D-ribose 1-diphosphate + ATP + H2O + H+ (R01724, EC 6.3.4.21). Catalysed by nicotinate phosphoribosyltransferase: QJQ58_10990.
  Nicotinate D-ribonucleotide <=> Nicotinate D-ribonucleoside. Nicotinate D-ribonucleotide + H2O <=> Nicotinate D-ribonucleoside + Orthophosphate (R03346, EC 3.1.3.5). Catalysed by 5'-nucleotidase: QJQ58_05490; 5'-nucleotidase / UDP-sugar diphosphatase: QJQ58_20670, QJQ58_28470.
  Nicotinate D-ribonucleoside <=> Nicotinate. Nicotinate D-ribonucleoside + Orthophosphate <=> Nicotinate + alpha-D-Ribose 1-phosphate + H+ (R02295, EC 2.4.2.1). Catalysed by purine-nucleoside phosphorylase: QJQ58_03860; purine-nucleoside phosphorylase: deoD.
  NAD+ <=> NADP+. ATP + NAD+ <=> ADP + NADP+ (R00104, EC 2.7.1.23). Catalysed by NAD+ kinase: QJQ58_16150.
  NAD+ <=> Nicotinamide. NAD+ + Histone N6-acetyl-L-lysine + H2O <=> Nicotinamide + Histone-L-lysine + O-Acetyl-ADP-ribose + H+ (R10633, EC 2.3.1.286). Catalysed by NAD-dependent protein deacetylase/lipoamidase: QJQ58_13885, QJQ58_23190.
  NAD+ <=> Nicotinamide. NAD+ + Protein N6-acetyl-L-lysine + H2O <=> Nicotinamide + Protein lysine + O-Acetyl-ADP-ribose + H+ (R10634, EC 2.3.1.286). Catalysed by NAD-dependent protein deacetylase/lipoamidase: QJQ58_13885, QJQ58_23190.
  dGDP <=> dGTP. dGTP + Pyruvate <=> dGDP + Phosphoenolpyruvate (R01858, EC 2.7.1.40). Catalysed by pyruvate kinase: pyk.
  dGDP <=> dGMP. ATP + dGMP <=> ADP + dGDP (R02090, EC 2.7.4.8). Catalysed by guanylate kinase: gmk.
  dCDP <=> dCMP. ATP + dCMP <=> ADP + dCDP (R01665, EC 2.7.4.25). Catalysed by CMP/dCMP kinase: cmk.
  Links Enzyme N6-(lipoyl)lysine + 4-Methyl-2-oxopentanoate and [Dihydrolipoyllysine-residue (2-methylpropanoyl)transferase] S-(3-methylbutanoyl)dihydrolipoyllysine. 4-Methyl-2-oxopentanoate + Enzyme N6-(lipoyl)lysine <=> [Dihydrolipoyllysine-residue (2-methylpropanoyl)transferase] S-(3-methylbutanoyl)dihydrolipoyllysine + CO2 (R01702, EC 1.2.4.4). Catalysed by 2-oxoisovalerate dehydrogenase E1 component subunit alpha: QJQ58_03750, QJQ58_06980, pdhA; 2-oxoisovalerate dehydrogenase E1 component subunit beta: QJQ58_03755, QJQ58_06985, QJQ58_17545.
  L-Alanine <=> Pyruvate. L-Alanine + NAD+ + H2O <=> Pyruvate + Ammonia + NADH + H+ (R00396, EC 1.4.1.1). Catalysed by alanine dehydrogenase: ald (QJQ58_03845).
  L-Alanine <=> D-Alanine (R00401, EC 5.1.1.1). Catalysed by alanine racemase: vanT (QJQ58_09785), alr (QJQ58_27675).
  2,3-Dihydroxytoluene <=> 2-Hydroxy-6-keto-2,4-heptadienoate. 2,3-Dihydroxytoluene + Oxygen <=> 2-Hydroxy-6-keto-2,4-heptadienoate (R04089, EC 1.13.11.2). Catalysed by catechol 2,3-dioxygenase: QJQ58_23350.
  Formate <=> Oxalate. Oxalate <=> Formate + CO2 (R00522, EC 4.1.1.2). Catalysed by oxalate decarboxylase: QJQ58_08420.
  N(omega)-Hydroxyarginine <=> Nitric oxide. 2 N(omega)-Hydroxyarginine + Reduced flavodoxin + 2 Oxygen <=> 2 L-Citrulline + 2 Nitric oxide + Oxidized flavodoxin + 2 H2O (R11713, EC 1.14.14.47). Catalysed by nitric-oxide synthase, bacterial: QJQ58_06775.
  L-Arginine <=> D-Arginine (R00567, EC 5.1.1.10). Catalysed by amino-acid racemase: QJQ58_07580.
  L-Arginine <=> N(omega)-Hydroxyarginine. 2 L-Arginine + 2 Reduced flavodoxin + 2 Oxygen <=> 2 N(omega)-Hydroxyarginine + 2 Oxidized flavodoxin + 2 H2O (R11712, EC 1.14.14.47). Catalysed by nitric-oxide synthase, bacterial: QJQ58_06775.
  L-Citrulline <=> L-Arginine. 2 L-Arginine + 3 Reduced flavodoxin + 4 Oxygen <=> 2 L-Citrulline + 2 Nitric oxide + 3 Oxidized flavodoxin + 4 H2O (R11711, EC 1.14.14.47). Catalysed by nitric-oxide synthase, bacterial: QJQ58_06775.
  Indole <=> L-Tryptophan. L-Tryptophan + H2O <=> Indole + Pyruvate + Ammonia (R00673, EC 4.1.99.1). Catalysed by tryptophanase: QJQ58_03275.
  Indole <=> L-Tryptophan. L-Serine + Indole <=> L-Tryptophan + H2O (R00674, EC 4.2.1.20). Catalysed by tryptophan synthase alpha chain: trpA; tryptophan synthase beta chain: trpB.
  Pyridoxamine phosphate <=> Pyridoxamine. ATP + Pyridoxamine <=> ADP + Pyridoxamine phosphate (R02493, EC 2.7.1.35). Catalysed by pyridoxine kinase: pdxK.
  D-Gluconic acid <=> 6-Phospho-D-gluconate. ATP + D-Gluconic acid <=> ADP + 6-Phospho-D-gluconate (R01737, EC 2.7.1.12). Catalysed by gluconokinase: gntK (QJQ58_05215).
  2-Dehydro-3-deoxy-D-gluconate <=> (4S)-4,6-Dihydroxy-2,5-dioxohexanoate. 2-Dehydro-3-deoxy-D-gluconate + NAD+ <=> (4S)-4,6-Dihydroxy-2,5-dioxohexanoate + NADH + H+ (R01542, EC 1.1.1.127). Catalysed by 2-dehydro-3-deoxy-D-gluconate 5-dehydrogenase: kduD (QJQ58_02945).
  O-Phospho-L-serine <=> L-Cysteine. O-Phospho-L-serine + Hydrogen sulfide <=> L-Cysteine + Orthophosphate (R07274, EC 2.5.1.47). Catalysed by cysteine synthase: cysK.
  Thiamine <=> 5-(2-Hydroxyethyl)-4-methylthiazole + 4-Amino-5-hydroxymethyl-2-methylpyrimidine. Thiamine + H2O <=> 4-Amino-5-hydroxymethyl-2-methylpyrimidine + 5-(2-Hydroxyethyl)-4-methylthiazole + H+ (R02133, EC 3.5.99.2). Catalysed by thiaminase (transcriptional activator TenA): tenA (QJQ58_21990).
  Thiamine <=> 5-(2-Hydroxyethyl)-4-methylthiazole. Thiamine + Pyridine <=> Heteropyrithiamine + 5-(2-Hydroxyethyl)-4-methylthiazole (R02863, EC 2.5.1.2). Catalysed by thiamine pyridinylase: bcmE (QJQ58_25220).
  4-Amino-5-aminomethyl-2-methylpyrimidine <=> 4-Amino-5-hydroxymethyl-2-methylpyrimidine. 4-Amino-5-aminomethyl-2-methylpyrimidine + H2O <=> 4-Amino-5-hydroxymethyl-2-methylpyrimidine + Ammonia (R09993, EC 3.5.99.2). Catalysed by thiaminase (transcriptional activator TenA): tenA.
  Thymine <=> Thymidine. Thymidine + Orthophosphate <=> Thymine + 2-Deoxy-D-ribose 1-phosphate (R01570, EC 2.4.2.2). Catalysed by pyrimidine-nucleoside phosphorylase: QJQ58_03865, QJQ58_17890.
  Thymidine <=> dTMP. ATP + Thymidine <=> ADP + dTMP (R01567, EC 2.7.1.21). Catalysed by thymidine kinase: QJQ58_26555.
  Thymidine <=> dTMP. dTMP + H2O <=> Thymidine + Orthophosphate (R01569, EC 3.1.3.5, 3.1.3.89). Catalysed by 5'-nucleotidase: QJQ58_05490; 5'-deoxynucleotidase: yfbR; 5'-nucleotidase / UDP-sugar diphosphatase: QJQ58_20670, QJQ58_28470.
  7,8-Diaminononanoate <=> 8-Amino-7-(carboxyamino)nonanoate. 7,8-Diaminononanoate + CO2 <=> 8-Amino-7-(carboxyamino)nonanoate (R12933, EC 6.3.3.3). Catalysed by dethiobiotin synthetase: bioD.
  3-Hydroxypimeloyl-CoA <=> 3-Oxopimeloyl-CoA. 3-Hydroxypimeloyl-CoA + NAD+ <=> 3-Oxopimeloyl-CoA + NADH + H+ (R05305, EC 1.1.1.35). Catalysed by 3-hydroxyacyl-CoA dehydrogenase: QJQ58_17395.
  3-Oxopimeloyl-CoA <=> Glutaryl-CoA. 3-Oxopimeloyl-CoA + CoA <=> Glutaryl-CoA + Acetyl-CoA (R05586, EC 2.3.1.16). Catalysed by acetyl-CoA acyltransferase: QJQ58_17390.
  Biotin <=> Biotinyl-5'-AMP. ATP + Biotin <=> Diphosphate + Biotinyl-5'-AMP (R01074, EC 6.3.4.15). Catalysed by BirA family transcriptional regulator, biotin operon repressor / biotin---[acetyl-CoA-carboxylase] ligase: QJQ58_04375.
  Biotinyl-5'-AMP <=> Holo-[carboxylase]. Biotinyl-5'-AMP + Apo-[carboxylase] <=> AMP + Holo-[carboxylase] (R05145, EC 6.3.4.15). Catalysed by BirA family transcriptional regulator, biotin operon repressor / biotin---[acetyl-CoA-carboxylase] ligase: QJQ58_04375.
  Allantoate <=> (S)-Ureidoglycine. Allantoate + H2O <=> (S)-Ureidoglycine + Ammonia + CO2 (R02423, EC 3.5.3.9). Catalysed by allantoate deiminase: allC (QJQ58_15860).
  (S)-Ureidoglycine <=> (S)-Ureidoglycolate. (S)-Ureidoglycine + H2O <=> (S)-Ureidoglycolate + Ammonia (R05554, EC 3.5.3.26). Catalysed by (S)-ureidoglycine aminohydrolase: allE (QJQ58_15850).
  Urea <=> HCO3-. Urea + 2 H2O <=> HCO3- + 2 Ammonia (R13420, EC 3.5.1.5). Catalysed by urease subunit alpha: ureC (QJQ58_10625); urease subunit beta: QJQ58_10630; urease subunit gamma: QJQ58_10635.
  HCO3- <=> CO2. HCO3- + H+ <=> CO2 + H2O (R10092, EC 4.2.1.1). Catalysed by carbonic anhydrase: QJQ58_04685; carbonic anhydrase: QJQ58_04285.
  (S)-Ureidoglycolate <=> Oxalureate. (S)-Ureidoglycolate + NAD+ <=> Oxalureate + NADH + H+ (R02935, EC 1.1.1.350). Catalysed by ureidoglycolate dehydrogenase (NAD+): allD (QJQ58_15845).
  (S)-Ureidoglycolate <=> Oxalureate. (S)-Ureidoglycolate + NADP+ <=> Oxalureate + NADPH + H+ (R02936, EC 1.1.1.154). Catalysed by ureidoglycolate dehydrogenase (NAD+): allD.
  Starch <=> Dextrin. Starch <=> Dextrin + Maltose (R02112, EC 3.2.1.1, 3.2.1.133). Catalysed by alpha-amylase: QJQ58_20220; cyclomaltodextrinase / maltogenic alpha-amylase / neopullulanase: QJQ58_20240.
  Starch <=> Cyclomaltodextrin (R11260, EC 2.4.1.19). Catalysed by cyclomaltodextrin glucanotransferase: QJQ58_25390.
  Cyclomaltodextrin <=> Maltodextrin. Cyclomaltodextrin + H2O <=> Maltodextrin (R03122, EC 3.2.1.54). Catalysed by cyclomaltodextrinase / maltogenic alpha-amylase / neopullulanase: QJQ58_20240.
  Maltodextrin <=> Maltose. Maltodextrin + H2O <=> Maltose (R11262, EC 3.2.1.1, 3.2.1.133). Catalysed by alpha-amylase: QJQ58_20220; cyclomaltodextrinase / maltogenic alpha-amylase / neopullulanase: QJQ58_20240.
  Maltose <=> D-Glucose. Maltose + H2O <=> 2 D-Glucose (R00028, EC 3.2.1.20). Catalysed by alpha-glucosidase: QJQ58_21585.
  S-Adenosyl-L-homocysteine <=> S-Inosyl-L-homocysteine. S-Adenosyl-L-homocysteine + H2O <=> S-Inosyl-L-homocysteine + Ammonia (R00193, EC 3.5.4.28). Catalysed by 5-methylthioadenosine/S-adenosylhomocysteine deaminase: QJQ58_04410, QJQ58_05755.
  Tetrahydrobiopterin <=> 7,8-Dihydrobiopterin. Tetrahydrobiopterin + NADP+ <=> 7,8-Dihydrobiopterin + NADPH + H+ (R11765, EC 1.5.1.3). Catalysed by dihydrofolate reductase: QJQ58_05045.
  Naringenin <=> Naringenin 7-O-beta-D-glucoside. Naringenin 7-O-beta-D-glucoside + H2O <=> Naringenin + beta-D-Glucose (R13081, EC 3.2.1.21). Catalysed by beta-glucosidase: QJQ58_08080, QJQ58_08085, QJQ58_18750, QJQ58_21185, QJQ58_26865.
  (2S)-3-Sulfolactaldehyde <=> (S)-3-Sulfolactate. (2S)-3-Sulfolactaldehyde + NAD+ + H2O <=> (S)-3-Sulfolactate + NADH + H+ (R11677, EC 1.2.1.97). Catalysed by 3-sulfolactaldehyde dehydrogenase: QJQ58_20930.
  Ectoine <=> 5-Hydroxyectoine. Ectoine + 2-Oxoglutarate + Oxygen <=> 5-Hydroxyectoine + Succinate + CO2 (R08050, EC 1.14.11.55). Catalysed by ectoine hydroxylase: thpD (QJQ58_26495).
  (S)-4-Hydroxymandelonitrile <=> Dhurrin. Dhurrin + H2O <=> (S)-4-Hydroxymandelonitrile + beta-D-Glucose (R10035, EC 3.2.1.21). Catalysed by beta-glucosidase: QJQ58_08080, QJQ58_08085, QJQ58_18750, QJQ58_21185, QJQ58_26865.
  Galactosylceramide <=> Sulfatide. Sulfatide + H2O <=> Galactosylceramide + Sulfate (R04856, EC 3.1.6.1). Catalysed by arylsulfatase: QJQ58_19895.
  Reduced FMN <=> Dimethylbenzimidazole. Reduced FMN + Oxygen <=> Dimethylbenzimidazole + D-Erythrose 4-phosphate + H2O (R09083, EC 1.13.11.79). Catalysed by 5,6-dimethylbenzimidazole synthase: bluB (QJQ58_27325).
  Reduced FMN <=> Prenylated FMNH2. Dimethylallyl phosphate + Reduced FMN <=> Prenylated FMNH2 + Orthophosphate (R11225, EC 2.5.1.129). Catalysed by flavin prenyltransferase: QJQ58_04175.
  L-Ribulose 5-phosphate <=> L-Ribulose. ATP + L-Ribulose <=> ADP + L-Ribulose 5-phosphate (R02439, EC 2.7.1.16). Catalysed by L-ribulokinase: QJQ58_14570.
  S-(Hydroxymethyl)glutathione <=> S-Formylglutathione. S-(Hydroxymethyl)glutathione + NAD+ <=> S-Formylglutathione + NADH + H+ (R06983, EC 1.1.1.284). Catalysed by S-(hydroxymethyl)glutathione dehydrogenase / alcohol dehydrogenase: QJQ58_10270.
  5-Oxoproline <=> L-Glutamate. ATP + 5-Oxoproline + 2 H2O <=> ADP + Orthophosphate + L-Glutamate (R00251, EC 3.5.2.9). Catalysed by 5-oxoprolinase (ATP-hydrolysing) subunit A: pxpA (QJQ58_13395).
  Propanoate <=> Propanoyl-CoA. ATP + Propanoate + CoA <=> AMP + Diphosphate + Propanoyl-CoA (R00925, EC 6.2.1.1). Catalysed by acetyl-CoA synthetase: acsA.
  Propanoate <=> Propanoyl phosphate. ATP + Propanoate <=> ADP + Propanoyl phosphate (R01353, EC 2.7.2.1). Catalysed by acetate kinase: QJQ58_04435.
  D-Tagatose 6-phosphate <=> D-Tagatose 1,6-bisphosphate. D-Tagatose 6-phosphate + ATP <=> D-Tagatose 1,6-bisphosphate + ADP (R03236, EC 2.7.1.11, 2.7.1.144). Catalysed by 6-phosphofructokinase 1: pfkA; tagatose 6-phosphate kinase: pfkB (QJQ58_19380).
  D-Tagatose 1,6-bisphosphate <=> D-Glyceraldehyde 3-phosphate. D-Tagatose 1,6-bisphosphate <=> Glycerone phosphate + D-Glyceraldehyde 3-phosphate (R01069, EC 4.1.2.40). Catalysed by tagatose 1,6-diphosphate aldolase GatY/KbaY: QJQ58_19375.
  D-Tagatose 6-phosphate <=> D-Tagatose 1,6-bisphosphate. CTP + D-Tagatose 6-phosphate <=> CDP + D-Tagatose 1,6-bisphosphate (R03237, EC 2.7.1.11). Catalysed by 6-phosphofructokinase 1: pfkA.
  D-Tagatose 6-phosphate <=> D-Tagatose 1,6-bisphosphate. UTP + D-Tagatose 6-phosphate <=> UDP + D-Tagatose 1,6-bisphosphate (R03238, EC 2.7.1.11). Catalysed by 6-phosphofructokinase 1: pfkA.
  D-Tagatose 6-phosphate <=> D-Tagatose 1,6-bisphosphate. ITP + D-Tagatose 6-phosphate <=> IDP + D-Tagatose 1,6-bisphosphate (R03239, EC 2.7.1.11). Catalysed by 6-phosphofructokinase 1: pfkA.
  myo-Inositol 4-phosphate <=> myo-Inositol. myo-Inositol 4-phosphate + H2O <=> myo-Inositol + Orthophosphate (R01186, EC 3.1.3.25). Catalysed by myo-inositol-1(or 4)-monophosphatase: QJQ58_10535, QJQ58_19595.
  Glycerone <=> Glycerol. Glycerol + NAD+ <=> Glycerone + NADH + H+ (R01034, EC 1.1.1.6). Catalysed by glycerol dehydrogenase: QJQ58_09650.
  4-Aminobutyraldehyde <=> 4-Aminobutanoate. 4-Aminobutyraldehyde + NADP+ + H2O <=> 4-Aminobutanoate + NADPH + H+ (R01986, EC 1.2.1.3). Catalysed by aldehyde dehydrogenase (NAD+): QJQ58_08105, QJQ58_15405.
  4-Aminobutyraldehyde <=> 4-Aminobutanoate. 4-Aminobutyraldehyde + NAD+ + H2O <=> 4-Aminobutanoate + NADH + H+ (R02549, EC 1.2.1.3). Catalysed by aldehyde dehydrogenase (NAD+): QJQ58_08105, QJQ58_15405.
  Putrescine <=> N-Acetylputrescine. Acetyl-CoA + Putrescine <=> CoA + N-Acetylputrescine (R01154, EC 2.3.1.57). Catalysed by diamine N-acetyltransferase: QJQ58_02310, QJQ58_09505.
  3,4-Dihydroxymandelaldehyde <=> 3,4-Dihydroxyphenylethyleneglycol. 3,4-Dihydroxyphenylethyleneglycol + NAD+ <=> 3,4-Dihydroxymandelaldehyde + NADH + H+ (R04880, EC 1.1.1.1). Catalysed by S-(hydroxymethyl)glutathione dehydrogenase / alcohol dehydrogenase: QJQ58_10270; acetaldehyde dehydrogenase / alcohol dehydrogenase: adhE.
  Creatinine <=> Creatine. Creatinine + H2O <=> Creatine (R01884, EC 3.5.2.10). Catalysed by creatinine amidohydrolase: QJQ58_00350, QJQ58_26600.
  N-Methylhydantoin <=> N-Carbamoylsarcosine. ATP + N-Methylhydantoin + 2 H2O <=> ADP + Orthophosphate + N-Carbamoylsarcosine (R03187, EC 3.5.2.14). Catalysed by N-methylhydantoinase A: QJQ58_27295.
  L-Glutamate 5-semialdehyde <=> L-Glutamate. L-Glutamate 5-semialdehyde + NAD+ + H2O <=> L-Glutamate + NADH + H+ (R00245, EC 1.2.1.88). Catalysed by 1-pyrroline-5-carboxylate dehydrogenase: pruA.
  3'-Phosphoadenylyl sulfate <=> Adenylyl sulfate. 3'-Phosphoadenylyl sulfate + H2O <=> Adenylyl sulfate + Orthophosphate (R00508, EC 3.1.3.7). Catalysed by bifunctional oligoribonuclease and PAP phosphatase NrnA: QJQ58_11225.
  Lactose <=> alpha-D-Glucose + D-Galactose. Lactose + H2O <=> alpha-D-Glucose + D-Galactose (R01678, EC 3.2.1.23). Catalysed by evolved beta-galactosidase subunit alpha: QJQ58_01090, ebgA (QJQ58_23825).
  Raffinose <=> Sucrose. Raffinose + H2O <=> D-Galactose + Sucrose (R01103, EC 3.2.1.22). Catalysed by alpha-galactosidase: QJQ58_02925; alpha-galactosidase: QJQ58_00145.
  Melibiose <=> D-Glucose. Melibiose + H2O <=> D-Galactose + D-Glucose (R01101, EC 3.2.1.22). Catalysed by alpha-galactosidase: QJQ58_02925; alpha-galactosidase: QJQ58_00145.
  D-Gal alpha 1->6D-Gal alpha 1->6D-Glucose <=> D-Galactose. D-Gal alpha 1->6D-Gal alpha 1->6D-Glucose + H2O <=> D-Galactose + Melibiose (R05549, EC 3.2.1.22). Catalysed by alpha-galactosidase: QJQ58_02925; alpha-galactosidase: QJQ58_00145.
  Raffinose <=> Stachyose. Stachyose + H2O <=> Raffinose + D-Galactose (R03634, EC 3.2.1.22). Catalysed by alpha-galactosidase: QJQ58_02925; alpha-galactosidase: QJQ58_00145.
  sn-Glycerol 3-phosphate <=> Glycerone phosphate. sn-Glycerol 3-phosphate + NAD+ <=> Glycerone phosphate + NADH + H+ (R00842, EC 1.1.1.94). Catalysed by glycerol-3-phosphate dehydrogenase (NAD(P)+): QJQ58_04105.
  sn-Glycerol 3-phosphate <=> Glycerone phosphate. sn-Glycerol 3-phosphate + NADP+ <=> Glycerone phosphate + NADPH + H+ (R00844, EC 1.1.1.94). Catalysed by glycerol-3-phosphate dehydrogenase (NAD(P)+): QJQ58_04105.
  sn-Glycerol 3-phosphate <=> Glycerol. ATP + Glycerol <=> ADP + sn-Glycerol 3-phosphate (R00847, EC 2.7.1.30). Catalysed by glycerol kinase: glpK (QJQ58_23745).
  sn-Glycerol 3-phosphate <=> Glycerone phosphate. sn-Glycerol 3-phosphate + FAD <=> Glycerone phosphate + FADH2 (R00848, EC 1.1.5.3). Catalysed by glycerol-3-phosphate dehydrogenase: QJQ58_23750.
  sn-Glycerol 3-phosphate <=> 1-Acyl-sn-glycerol 3-phosphate. Acyl phosphate + sn-Glycerol 3-phosphate <=> 1-Acyl-sn-glycerol 3-phosphate + Orthophosphate (R12241, EC 2.3.1.275). Catalysed by acyl phosphate:glycerol-3-phosphate acyltransferase: plsY (QJQ58_04100).
  1,2-Diacyl-sn-glycerol <=> Phosphatidate. ATP + 1,2-Diacyl-sn-glycerol <=> ADP + Phosphatidate (R02240, EC 2.7.1.107). Catalysed by diacylglycerol kinase (ATP): QJQ58_07685, QJQ58_18365.
  1,2-Diacyl-sn-glycerol <=> 3-D-Glucosyl-1,2-diacylglycerol. UDP-glucose + 1,2-Diacyl-sn-glycerol <=> UDP + 3-D-Glucosyl-1,2-diacylglycerol (R02689, EC 2.4.1.315). Catalysed by processive 1,2-diacylglycerol beta-glucosyltransferase: QJQ58_07690, QJQ58_23585, QJQ58_27060, QJQ58_29150.
  3-D-Glucosyl-1,2-diacylglycerol <=> Diglucosyldiacylglycerol. 3-D-Glucosyl-1,2-diacylglycerol + UDP-glucose <=> Diglucosyldiacylglycerol + UDP (R04377, EC 2.4.1.315). Catalysed by processive 1,2-diacylglycerol beta-glucosyltransferase: QJQ58_07690, QJQ58_23585, QJQ58_27060, QJQ58_29150.
  Diglucosyldiacylglycerol <=> Glycerophosphoglycoglycerolipid. Phosphatidylglycerol + Diglucosyldiacylglycerol <=> 1,2-Diacyl-sn-glycerol + Glycerophosphoglycoglycerolipid (R05081, EC 2.7.8.20). Catalysed by lipoteichoic acid synthase: QJQ58_00970.
  alpha-Kojibiosyldiacylglycerol <=> Glycerophosphoglycoglycerolipid. Phosphatidylglycerol + alpha-Kojibiosyldiacylglycerol <=> 1,2-Diacyl-sn-glycerol + Glycerophosphoglycoglycerolipid (R10849, EC 2.7.8.20). Catalysed by lipoteichoic acid synthase: QJQ58_00970.
  N-Acetyl-D-glucosamine 6-phosphate <=> D-Glucosamine 6-phosphate. N-Acetyl-D-glucosamine 6-phosphate + H2O <=> D-Glucosamine 6-phosphate + Acetate (R02059, EC 3.5.1.25). Catalysed by N-acetylglucosamine-6-phosphate deacetylase: nagA (QJQ58_05795), nagA (QJQ58_15060).
  N-Acetyl-D-glucosamine 6-phosphate <=> N-Acetyl-D-mannosamine 6-phosphate (R02087, EC 5.1.3.9). Catalysed by N-acylglucosamine-6-phosphate 2-epimerase: QJQ58_26895.
  N-Acetyl-D-glucosamine 6-phosphate <=> N-Acetylmuramic acid 6-phosphate. (R)-Lactate + N-Acetyl-D-glucosamine 6-phosphate <=> N-Acetylmuramic acid 6-phosphate + H2O (R08555, EC 4.2.1.126). Catalysed by N-acetylmuramic acid 6-phosphate etherase: murQ (QJQ58_00035), murQ (QJQ58_28490).
  3-(Methylthio)propanoate <=> 1,2-Dihydroxy-5-(methylthio)pent-1-en-3-one. 1,2-Dihydroxy-5-(methylthio)pent-1-en-3-one + Oxygen <=> 3-(Methylthio)propanoate + Formate + CO (R07363, EC 1.13.11.53). Catalysed by 1,2-dihydroxy-3-keto-5-methylthiopentene dioxygenase: QJQ58_04870.
  Lactosylceramide <=> Globotriaosylceramide. H2O + Globotriaosylceramide <=> D-Galactose + Lactosylceramide (R05961, EC 3.2.1.22). Catalysed by alpha-galactosidase: QJQ58_02925; alpha-galactosidase: QJQ58_00145.
  Globotriaosylceramide <=> Globoside. H2O + Globoside <=> N-Acetyl-D-galactosamine + Globotriaosylceramide (R05963, EC 3.2.1.52). Catalysed by hexosaminidase: QJQ58_00020, QJQ58_24180.
  GM3 <=> GM2. GM2 + H2O <=> GM3 + N-Acetyl-D-galactosamine (R06004, EC 3.2.1.52). Catalysed by hexosaminidase: QJQ58_00020, QJQ58_24180.
  5-Dehydro-4-deoxy-D-glucuronate <=> (4S)-4,6-Dihydroxy-2,5-dioxohexanoate (R04383, EC 5.3.1.17). Catalysed by 4-deoxy-L-threo-5-hexosulose-uronate ketol-isomerase: kduI (QJQ58_02955).
  Ethanolamine <=> Acetaldehyde. Ethanolamine <=> Acetaldehyde + Ammonia (R00749, EC 4.3.1.7). Catalysed by ethanolamine ammonia-lyase large subunit: QJQ58_27360; ethanolamine ammonia-lyase small subunit: eutC (QJQ58_27365); ethanolamine utilization protein EutA: eutA (QJQ58_27355).
  CDP-diacylglycerol <=> Phosphatidylglycerophosphate. CDP-diacylglycerol + sn-Glycerol 3-phosphate <=> CMP + Phosphatidylglycerophosphate (R01801, EC 2.7.8.5). Catalysed by CDP-diacylglycerol---glycerol-3-phosphate 3-phosphatidyltransferase: pgsA (QJQ58_05235), pgsA (QJQ58_11090).
  Phosphatidylglycerophosphate <=> Phosphatidylglycerol. Phosphatidylglycerophosphate + H2O <=> Phosphatidylglycerol + Orthophosphate (R02029, EC 3.1.3.27). Catalysed by phosphatidylglycerophosphatase: QJQ58_13280.
  CDP-diacylglycerol + Phosphatidylglycerol <=> Cardiolipin. Phosphatidylglycerol + CDP-diacylglycerol <=> Cardiolipin + CMP (R02030, EC 2.7.8.41). Catalysed by cardiolipin synthase (CMP-forming): QJQ58_24800.
  Cardiolipin <=> Phosphatidylglycerol. 2 Phosphatidylglycerol <=> Cardiolipin + Glycerol (R07390, EC 2.7.8.-). Catalysed by cardiolipin synthase A/B: cls (QJQ58_24515), cls (QJQ58_27140).
  D-Glucose 6-phosphate <=> D-Glucose. ATP + D-Glucose <=> ADP + D-Glucose 6-phosphate (R00299, EC 2.7.1.2). Catalysed by glucokinase: QJQ58_21700, QJQ58_26780.
  D-Glucose 6-phosphate <=> D-Fructose 6-phosphate (R00771, EC 5.3.1.9). Catalysed by glucose-6-phosphate isomerase: QJQ58_28060.
